S100_minglc_871_04-11-2021 (andreas-wagner-uzh/community-assembly-2022): Alanine, aspartate and glutamate metabolism
Organism: an organism or community that the file does not name
7 reactions.
The model file names no subsystems; reactions are grouped by the subsystem or pathway that their identifiers have in BiGG, VMH, KEGG or MetaCyc, so a group may be only a fragment of its pathway.

1. N-Acetyl-L-aspartate amidohydrolase (R00488)
   H2O + N-Acetyl-L-aspartate -> Acetate + L-Aspartate  (cytosol)

2. L-Aspartate racemase (R00491)
   L-Aspartate -> D-Aspartate  (cytosol)

3. L-Aspartate:ammonia ligase (AMP-forming) (R00483)
   ATP + NH3 + L-Aspartate -> PPi + AMP + L-Asparagine  (cytosol)

4. L-Asparagine amidohydrolase (R00485)
   H2O + L-Asparagine -> NH3 + L-Aspartate  (cytosol)

5. L-Alanine:NAD+ oxidoreductase (deaminating) (R00396)
   NADH + NH3 + Pyruvate + H+ -> H2O + NAD + L-Alanine  (cytosol)

6. L-Glutamine:pyruvate aminotransferase (R00576)
   Pyruvate + L-Glutamine -> L-Alanine + 2-Oxoglutaramate  (cytosol)

7. L-glutamate:NAD+ oxidoreductase (transaminating) (R00093)
   NADH + 2-Oxoglutarate + L-Glutamine + H+ -> NAD + 2 L-Glutamate  (cytosol)